Path2Models BMID000000142461: Terpenoid backbone biosynthesis
Organism: Mycoplasma gallisepticum NC08_2008.031-4-3P
6 reactions and 6 genes.
The model assigns no subsystems; reactions are grouped by the KEGG pathway of their KEGG reaction, so a group may be only a fragment of its pathway. Arrows are two-way because the pipeline did not curate directions.

- H(+) + pyruvate + D-glyceraldehyde 3-phosphate <=> CO(2) + 1-deoxy-D-xylulose 5-phosphate(2-) in the intracellular. 1-Deoxy-D-xylulose-5-phosphate pyruvate-lyase (carboxylating) (EC 2.2.1.7), encoded by HFMG08NCA_2643.
- H(+) + NADPH + 1-deoxy-D-xylulose 5-phosphate(2-) <=> 2-C-methyl-D-erythritol 4-phosphate(2-) + NADP(+) in the intracellular. 1-Deoxy-D-xylulose-5-phosphate isomeroreductase (EC 1.1.1.267), encoded by HFMG08NCA_0660.
- H(+) + diphosphate(3-) + 4-CDP-2-C-methyl-D-erythritol(2-) <=> H(+) + 2-C-methyl-D-erythritol 4-phosphate(2-) + CTP(3-) in the intracellular. CTP: 2-C-Methyl-D-erythritol 4-phosphate cytidylyltransferase (EC 2.7.7.60), encoded by HFMG08NCA_1989.
- H(+) + 4-CDP-2-C-methyl-D-erythritol 2-phosphate + ADP <=> 4-CDP-2-C-methyl-D-erythritol(2-) + ATP in the intracellular. ATP:4-(Cytidine 5'-diphospho)-2-C-methyl-D-erythritol 2-phosphotransferase (EC 2.7.1.148), encoded by HFMG08NCA_0063.
- 4-CDP-2-C-methyl-D-erythritol 2-phosphate <=> 2-C-methyl-D-erythritol 2,4-cyclic diphosphate(2-) + CMP in the intracellular. 2-Phospho-4-(cytidine 5'-diphospho)-2-C-methyl-D-erythritol CMP-lyase (cyclizing) (EC 4.6.1.12), encoded by HFMG08NCA_0169.
- H(+) + 2-C-methyl-D-erythritol 2,4-cyclic diphosphate(2-) + 2 reduced ferredoxin <=> 2 oxidized ferredoxin + H2O + 1-hydroxy-2-methyl-2-(E)-butenyl 4-diphosphate in the intracellular. (E)-4-hydroxy-3-methylbut-2-en-1-yl-diphosphate:oxidized ferredoxin oxidoreductase (hydrating) (EC 1.17.7.1), encoded by HFMG08NCA_2218.

Genes: HFMG08NCA_2643, HFMG08NCA_0660, HFMG08NCA_1989, HFMG08NCA_0063, HFMG08NCA_0169, HFMG08NCA_2218